EMBL GEMs Gottschalkia purinilyticum DSM 1384: Nucleotide Metabolism
Organism: Gottschalkia purinilyticum DSM 1384
4 reactions and 4 genes.
The model file names no subsystems; reactions are grouped by the subsystem or pathway that their identifiers have in BiGG, VMH, KEGG or MetaCyc, so a group may be only a fragment of its pathway.

1. Adenylate kinase (Inorganic triphosphate) (ADK2), EC 2.7.4.3
   AMP + Inorganic triphosphate <=> ADP + Diphosphate  (cytosol)
   Genes: WP_050355687.1

2. CMP deaminase (CMPDAi), EC 3.5.4.12
   CMP + H+ + H2O => Ammonium + UMP  (cytosol)
   Genes: WP_050354109.1

3. CTP synthase  NH3 (CTPS1), EC 6.3.4.2
   ATP + Ammonium + UTP => ADP + CTP + 2 H+ + Phosphate  (cytosol)
   Genes: WP_050354147.1

4. 5-Methylcytosine aminohydrolase (MCSNAH), EC 3.5.4.1
   H+ + H2O + 5-Methylcytosine <=> Ammonium + Thymine  (cytosol)
   Genes: WP_050356153.1